Fatty acid synthesis in Escherichia coli MP021017 1
Subsystem of AGORA2 Escherichia coli MP021017 1, a genome-scale metabolic model of Escherichia coli MP021017 1, version 2.01. It holds 133 reactions and 15 genes.

- 10-methyl-trans-undec-2-enoyl-ACP + H+ + NADH → 10-methyl-undecanoyl-ACP + NAD+ in the cytosol. 10-methyl-trans-undec-2-enoyl-ACPNAD+ oxidoreductase (A-specific) (EC 1.3.1.9), encoded by ECMP0210171_RS07625.
- 10-methyl-undecanoyl-ACP + H+ + Malonyl-[acyl-carrier protein] → 12-methyl-3-oxo-tridecanoyl-ACP + acyl carrier protein + CO2 in the cytosol. 10-methyl-undecanoyl-ACPmalonyl-[acyl-carrier-protein] C-acyltransferase (decarboxylating) (EC 2.3.1.41), encoded by ECMP0210171_RS06730 and ECMP0210171_RS06710.
- 12-methyl-3-oxo-tridecanoyl-ACP + H+ + NADPH ⇌ 12-methyl-3-hydroxy-tridecanoyl-ACP + NADP+ in the cytosol. 12-methyl-3-oxo-tridecanoyl-ACPNADP+ oxidoreductase (EC 1.1.1.100), encoded by ECMP0210171_RS06720 or ECMP0210171_RS24985.
- acyl carrier protein + CO2 + H2O + Myristoyl-ACP (n-C14:0ACP) + 2 NADP+ → Dodecanoyl-ACP (n-C12:0ACP) + 3 H+ + Malonyl-[acyl-carrier protein] + 2 NADPH in the cytosol. Fatty-acyl-ACP synthase (n-C14:0ACP), reversed, no gene assigned.
- Dodecanoyl-ACP (n-C12:0ACP) + H+ + Malonyl-[acyl-carrier protein] → 3-Oxotetradecanoyl-[acyl-carrier protein] + acyl carrier protein + CO2 in the cytosol. 3-oxoacyl-[acyl-carrier-protein] synthase (n-C14:0) (EC 2.3.1.41), encoded by (ECMP0210171_RS06710 and ECMP0210171_RS06730) or ECMP0210171_RS14115.
- 3-Oxotetradecanoyl-[acyl-carrier protein] + H+ + NADPH ⇌ (R)-3-Hydroxytetradecanoyl-[acyl-carrier protein] + NADP+ in the cytosol. 3-oxoacyl-[acyl-carrier-protein] reductase (n-C14:0) (EC 1.1.1.100), encoded by ECMP0210171_RS06720 or ECMP0210171_RS24985.
- (R)-3-Hydroxytetradecanoyl-[acyl-carrier protein] → H2O + trans-Tetradec-2-enoyl-[acyl-carrier protein] in the cytosol. 3-hydroxyacyl-[acyl-carrier-protein] dehydratase (n-C14:0) (EC 4.2.1.59), no gene assigned.
- H+ + NADH + trans-Tetradec-2-enoyl-[acyl-carrier protein] → Myristoyl-ACP (n-C14:0ACP) + NAD+ in the cytosol. enoyl-[acyl-carrier-protein] reductase (NADH) (n-C14:0) (EC 1.3.1.9), encoded by ECMP0210171_RS07625.
- H+ + Malonyl-[acyl-carrier protein] + Myristoyl-ACP (n-C14:0ACP) → 3-Oxohexadecanoyl-[acyl-carrier protein] + acyl carrier protein + CO2 in the cytosol. 3-oxoacyl-[acyl-carrier-protein] synthase (n-C16:0) (EC 2.3.1.41), encoded by (ECMP0210171_RS06730 and ECMP0210171_RS06710) or ECMP0210171_RS14115.
- 3-Oxohexadecanoyl-[acyl-carrier protein] + H+ + NADPH ⇌ R-3-hydroxypalmitoyl-[acyl-carrier protein] + NADP+ in the cytosol. 3-oxoacyl-[acyl-carrier-protein] reductase (n-C16:0) (EC 1.1.1.100), encoded by ECMP0210171_RS24985 or ECMP0210171_RS06720.
- R-3-hydroxypalmitoyl-[acyl-carrier protein] → H2O + trans-Hexadec-2-enoyl-[acyl-carrier protein] in the cytosol. 3-hydroxyacyl-[acyl-carrier-protein] dehydratase (n-C16:0) (EC 4.2.1.59), no gene assigned.
- H+ + NADH + trans-Hexadec-2-enoyl-[acyl-carrier protein] → NAD+ + Palmitoyl-ACP (n-C16:0ACP) in the cytosol. enoyl-[acyl-carrier-protein] reductase (NADH) (n-C16:0) (EC 1.3.1.9), encoded by ECMP0210171_RS07625.
- H+ + Malonyl-[acyl-carrier protein] + Palmitoyl-ACP (n-C16:0ACP) → 3-Oxooctadecanoyl-[acyl-carrier protein] + acyl carrier protein + CO2 in the cytosol. 3-oxoacyl-[acyl-carrier-protein] synthase (n-C18:0) (EC 2.3.1.41), encoded by ECMP0210171_RS06730 and ECMP0210171_RS06710.
- 3-Oxooctadecanoyl-[acyl-carrier protein] + H+ + NADPH ⇌ (R)-3-Hydroxyoctadecanoyl-[acyl-carrier protein] + NADP+ in the cytosol. 3-oxoacyl-[acyl-carrier-protein] reductase (n-C18:0) (EC 1.1.1.100), encoded by ECMP0210171_RS06720 or ECMP0210171_RS24985.
- (R)-3-Hydroxyoctadecanoyl-[acyl-carrier protein] → H2O + trans-octadec-2-enoyl-[acyl-carrier protein] in the cytosol. 3-hydroxyacyl-[acyl-carrier-protein] dehydratase (n-C18:0) (EC 4.2.1.59), no gene assigned.
- H+ + NADH + trans-octadec-2-enoyl-[acyl-carrier protein] → NAD+ + Octadecanoyl-ACP (n-C18:0ACP) in the cytosol. enoyl-[acyl-carrier-protein] reductase (NADH) (n-C18:0) (EC 1.3.1.9), encoded by ECMP0210171_RS07625.
- H+ + Malonyl-[acyl-carrier protein] + Octanoyl-ACP (n-C8:0ACP) → 3-Oxodecanoyl-[acyl-carrier protein] + acyl carrier protein + CO2 in the cytosol. 3-oxoacyl-[acyl-carrier-protein] synthase (n-C10:0) (EC 2.3.1.41), encoded by (ECMP0210171_RS06710 and ECMP0210171_RS06730) or ECMP0210171_RS14115.
- 3-Oxodecanoyl-[acyl-carrier protein] + H+ + NADPH ⇌ (R)-3-Hydroxydecanoyl-[acyl-carrier protein] + NADP+ in the cytosol. 3-oxoacyl-[acyl-carrier-protein] reductase (n-C10:0) (EC 1.1.1.100), encoded by ECMP0210171_RS24985 or ECMP0210171_RS06720.
- (R)-3-Hydroxydecanoyl-[acyl-carrier protein] → H2O + trans-Dec-2-enoyl-[acyl-carrier protein] in the cytosol. 3-hydroxyacyl-[acyl-carrier-protein] dehydratase (n-C10:0) (EC 4.2.1.59), no gene assigned.
- H+ + NADH + trans-Dec-2-enoyl-[acyl-carrier protein] → Decanoyl-ACP (n-C10:0ACP) + NAD+ in the cytosol. enoyl-[acyl-carrier-protein] reductase (NADH) (n-C10:0) (EC 1.3.1.9), encoded by ECMP0210171_RS07625.
- Decanoyl-ACP (n-C10:0ACP) + H+ + Malonyl-[acyl-carrier protein] → 3-Oxododecanoyl-[acyl-carrier protein] + acyl carrier protein + CO2 in the cytosol. 3-oxoacyl-[acyl-carrier-protein] synthase (n-C12:0) (EC 2.3.1.41), encoded by (ECMP0210171_RS06710 and ECMP0210171_RS06730) or ECMP0210171_RS14115.
- 3-Oxododecanoyl-[acyl-carrier protein] + H+ + NADPH ⇌ (R)-3-Hydroxydodecanoyl-[acyl-carrier protein] + NADP+ in the cytosol. 3-oxoacyl-[acyl-carrier-protein] reductase (n-C12:0) (EC 1.1.1.100), encoded by ECMP0210171_RS06720 or ECMP0210171_RS24985.
- (R)-3-Hydroxydodecanoyl-[acyl-carrier protein] → H2O + trans-Dodec-2-enoyl-[acyl-carrier protein] in the cytosol. 3-hydroxyacyl-[acyl-carrier-protein] dehydratase (n-C12:0) (EC 4.2.1.59), no gene assigned.
- H+ + NADH + trans-Dodec-2-enoyl-[acyl-carrier protein] → Dodecanoyl-ACP (n-C12:0ACP) + NAD+ in the cytosol. enoyl-[acyl-carrier-protein] reductase (NADH) (n-C12:0) (EC 1.3.1.9), encoded by ECMP0210171_RS07625.
- 10-methyl-dodecanoyl-ACP + H+ + Malonyl-[acyl-carrier protein] → 12-methyl-3-oxo-tetra-decanoyl-ACP + acyl carrier protein + CO2 in the cytosol. 10-methyl-dodecanoyl-ACPmalonyl-[acyl-carrier-protein] C-acyltransferase (decarboxylating) (EC 2.3.1.41), encoded by ECMP0210171_RS06730 and ECMP0210171_RS06710.
- 12-methyl-3-oxo-tetra-decanoyl-ACP + H+ + NADPH ⇌ 12-methyl-3-hydroxy-tetra-decanoyl-ACP + NADP+ in the cytosol. 12-methyl-3-oxo-tetra-decanoyl-ACPNADP+ oxidoreductase (EC 1.1.1.100), encoded by ECMP0210171_RS06720 or ECMP0210171_RS24985.
- 12-methyl-3-hydroxy-tetra-decanoyl-ACP → 12-methyl-trans-tetra-dec-2-enoyl-ACP + H2O in the cytosol. 12-methyl-3-hydroxy-tetra-decanoyl-ACP hydro-lyase (EC 4.2.1.59), no gene assigned.
- 12-methyl-trans-tetra-dec-2-enoyl-ACP + H+ + NADH → 12-methyl-tetra-decanoyl-ACP + NAD+ in the cytosol. 12-methyl-trans-tetra-dec-2-enoyl-ACPNAD+ oxidoreductase (A-specific) (EC 1.3.1.9), encoded by ECMP0210171_RS07625.
- 12-methyl-tetra-decanoyl-ACP + H+ + Malonyl-[acyl-carrier protein] → 14-methyl-3-oxo-hexa-decanoyl-ACP + acyl carrier protein + CO2 in the cytosol. 12-methyl-tetra-decanoyl-ACPmalonyl-[acyl-carrier-protein] C-acyltransferase (decarboxylating) (EC 2.3.1.41), encoded by ECMP0210171_RS06710 and ECMP0210171_RS06730.
- 14-methyl-3-oxo-hexa-decanoyl-ACP + H+ + NADPH ⇌ 14-methyl-3-hydroxy-hexa-decanoyl-ACP + NADP+ in the cytosol. 14-methyl-3-oxo-hexa-decanoyl-ACPNADP+ oxidoreductase (EC 1.1.1.100), encoded by ECMP0210171_RS24985 or ECMP0210171_RS06720.
- 14-methyl-3-hydroxy-hexa-decanoyl-ACP → 14-methyl-trans-hexa-dec-2-enoyl-ACP + H2O in the cytosol. 14-methyl-3-hydroxy-hexa-decanoyl-ACP hydro-lyase (EC 4.2.1.59), no gene assigned.
- 14-methyl-trans-hexa-dec-2-enoyl-ACP + H+ + NADH → 14-methyl-hexa-decanoyl-ACP + NAD+ in the cytosol. 14-methyl-trans-hexa-dec-2-enoyl-ACPNAD+ oxidoreductase (A-specific) (EC 1.3.1.9), encoded by ECMP0210171_RS07625.
- 11-methyl-dodecanoyl-ACP + H+ + Malonyl-[acyl-carrier protein] → 13-methyl-3-oxo-tetra-decanoyl-ACP + acyl carrier protein + CO2 in the cytosol. 11-methyl-dodecanoyl-ACPmalonyl-[acyl-carrier-protein] C-acyltransferase (decarboxylating) (EC 2.3.1.41), encoded by ECMP0210171_RS06730 and ECMP0210171_RS06710.
- 13-methyl-3-oxo-tetra-decanoyl-ACP + H+ + NADPH ⇌ 13-methyl-3-hydroxy-tetra-decanoyl-ACP + NADP+ in the cytosol. 13-methyl-3-oxo-tetra-decanoyl-ACPNADP+ oxidoreductase (EC 1.1.1.100), encoded by ECMP0210171_RS06720 or ECMP0210171_RS24985.
- 13-methyl-3-hydroxy-tetra-decanoyl-ACP → 13-methyl-trans-tetra-dec-2-enoyl-ACP + H2O in the cytosol. 13-methyl-3-hydroxy-tetra-decanoyl-ACP hydro-lyase (EC 4.2.1.59), no gene assigned.
- 13-methyl-trans-tetra-dec-2-enoyl-ACP + H+ + NADH → 13-methyl-tetra-decanoyl-ACP + NAD+ in the cytosol. 13-methyl-trans-tetra-dec-2-enoyl-ACPNAD+ oxidoreductase (A-specific) (EC 1.3.1.9), encoded by ECMP0210171_RS07625.
- 13-methyl-tetra-decanoyl-ACP + H+ + Malonyl-[acyl-carrier protein] → 15-methyl-3-oxo-hexa-decanoyl-ACP + acyl carrier protein + CO2 in the cytosol. 13-methyl-tetra-decanoyl-ACPmalonyl-[acyl-carrier-protein] C-acyltransferase (decarboxylating) (EC 2.3.1.41), encoded by ECMP0210171_RS06710 and ECMP0210171_RS06730.
- 15-methyl-3-oxo-hexa-decanoyl-ACP + H+ + NADPH ⇌ 15-methyl-3-hydroxy-hexa-decanoyl-ACP + NADP+ in the cytosol. 15-methyl-3-oxo-hexa-decanoyl-ACPNADP+ oxidoreductase (EC 1.1.1.100), encoded by ECMP0210171_RS24985 or ECMP0210171_RS06720.
- 15-methyl-3-hydroxy-hexa-decanoyl-ACP → 15-methyl-trans-hexa-dec-2-enoyl-ACP + H2O in the cytosol. 15-methyl-3-hydroxy-hexa-decanoyl-ACP hydro-lyase (EC 4.2.1.59), no gene assigned.
- 15-methyl-trans-hexa-dec-2-enoyl-ACP + H+ + NADH → 15-methyl-hexa-decanoyl-ACP + NAD+ in the cytosol. 15-methyl-trans-hexa-dec-2-enoyl-ACPNAD+ oxidoreductase (A-specific) (EC 1.3.1.9), encoded by ECMP0210171_RS07625.
- 12-methyl-tridecanoyl-ACP + H+ + Malonyl-[acyl-carrier protein] → 14-methyl-3-oxo-pentadecanoyl-ACP + acyl carrier protein + CO2 in the cytosol. 12-methyl-tridecanoyl-ACPmalonyl-[acyl-carrier-protein] C-acyltransferase (decarboxylating) (EC 2.3.1.41), encoded by ECMP0210171_RS06710 and ECMP0210171_RS06730.
- 14-methyl-3-oxo-pentadecanoyl-ACP + H+ + NADPH ⇌ 14-methyl-3-hydroxy-pentadecanoyl-ACP + NADP+ in the cytosol. 14-methyl-3-oxo-pentadecanoyl-ACPNADP+ oxidoreductase (EC 1.1.1.100), encoded by ECMP0210171_RS24985 or ECMP0210171_RS06720.
- 2-methylpropionyl-ACP,isobutyryl-ACP + H+ + Malonyl-[acyl-carrier protein] → 4-methyl-3-oxo-pentanoyl-ACP + acyl carrier protein + CO2 in the cytosol. 2-methylpropionyl-ACPmalonyl-[acyl-carrier-protein] C-acyltransferase (decarboxylating) (EC 2.3.1.41), encoded by ECMP0210171_RS06730 and ECMP0210171_RS06710.
- 4-methyl-3-oxo-pentanoyl-ACP + H+ + NADPH ⇌ 4-methyl-3-hydroxy-pentanoyl-ACP + NADP+ in the cytosol. 4-methyl-3-oxo-pentanoyl-ACPNADP+ oxidoreductase (EC 1.1.1.100), encoded by ECMP0210171_RS24985 or ECMP0210171_RS06720.
- 3-methylbutanoyl-ACP,isovaleryl-ACP + H+ + Malonyl-[acyl-carrier protein] → 5-methyl-3-oxo-hexanoyl-ACP + acyl carrier protein + CO2 in the cytosol. 3-methylbutanoyl-ACPmalonyl-[acyl-carrier-protein] C-acyltransferase (decarboxylating) (EC 2.3.1.41), encoded by ECMP0210171_RS06730 and ECMP0210171_RS06710.
- 5-methyl-3-oxo-hexanoyl-ACP + H+ + NADPH ⇌ 5-methyl-3-hydroxy-hexanoyl-ACP + NADP+ in the cytosol. 5-methyl-3-oxo-hexanoyl-ACPNADP+ oxidoreductase (EC 1.1.1.100), encoded by ECMP0210171_RS24985 or ECMP0210171_RS06720.
- 5-methyl-3-hydroxy-hexanoyl-ACP → 5-methyl-trans-hex-2-enoyl-ACP + H2O in the cytosol. 5-methyl-3-hydroxy-hexanoyl-ACP hydro-lyase (EC 4.2.1.59), no gene assigned.
- 5-methyl-trans-hex-2-enoyl-ACP + H+ + NADH → 5-methyl-hexanoyl-ACP + NAD+ in the cytosol. 5-methyl-trans-hex-2-enoyl-ACPNAD+ oxidoreductase (A-specific) (EC 1.3.1.9), encoded by ECMP0210171_RS07625.
- 5-methyl-hexanoyl-ACP + H+ + Malonyl-[acyl-carrier protein] → 7-methyl-3-oxo-octanoyl-ACP + acyl carrier protein + CO2 in the cytosol. 5-methyl-hexanoyl-ACPmalonyl-[acyl-carrier-protein] C-acyltransferase (decarboxylating) (EC 2.3.1.41), encoded by ECMP0210171_RS06730 and ECMP0210171_RS06710.
- 7-methyl-3-oxo-octanoyl-ACP + H+ + NADPH ⇌ 7-methyl-3-hydroxy-octanoyl-ACP + NADP+ in the cytosol. 7-methyl-3-oxo-octanoyl-ACPNADP+ oxidoreductase (EC 1.1.1.100), encoded by ECMP0210171_RS06720 or ECMP0210171_RS24985.
- 7-methyl-3-hydroxy-octanoyl-ACP → 7-methyl-trans-oct-2-enoyl-ACP + H2O in the cytosol. 7-methyl-3-hydroxy-octanoyl-ACP hydro-lyase (EC 4.2.1.59), no gene assigned.
- 7-methyl-trans-oct-2-enoyl-ACP + H+ + NADH → 7-methyl-octanoyl-ACP + NAD+ in the cytosol. 7-methyl-trans-oct-2-enoyl-ACPNAD+ oxidoreductase (A-specific) (EC 1.3.1.9), encoded by ECMP0210171_RS07625.
- 7-methyl-octanoyl-ACP + H+ + Malonyl-[acyl-carrier protein] → 9-methyl-3-oxo-decanoyl-ACP + acyl carrier protein + CO2 in the cytosol. 7-methyl-octanoyl-ACPmalonyl-[acyl-carrier-protein] C-acyltransferase (decarboxylating) (EC 2.3.1.41), encoded by ECMP0210171_RS06730 and ECMP0210171_RS06710.
- 9-methyl-3-oxo-decanoyl-ACP + H+ + NADPH ⇌ 9-methyl-3-hydroxy-decanoyl-ACP + NADP+ in the cytosol. 9-methyl-3-oxo-decanoyl-ACPNADP+ oxidoreductase (EC 1.1.1.100), encoded by ECMP0210171_RS06720 or ECMP0210171_RS24985.
- 9-methyl-3-hydroxy-decanoyl-ACP → 9-methyl-trans-dec-2-enoyl-ACP + H2O in the cytosol. 9-methyl-3-hydroxy-decanoyl-ACP hydro-lyase (EC 4.2.1.59), no gene assigned.
- 9-methyl-trans-dec-2-enoyl-ACP + H+ + NADH → 9-methyl-decanoyl-ACP + NAD+ in the cytosol. 9-methyl-trans-dec-2-enoyl-ACPNAD+ oxidoreductase (A-specific) (EC 1.3.1.9), encoded by ECMP0210171_RS07625.
- 9-methyl-decanoyl-ACP + H+ + Malonyl-[acyl-carrier protein] → 11-methyl-3-oxo-dodecanoyl-ACP + acyl carrier protein + CO2 in the cytosol. 9-methyl-decanoyl-ACPmalonyl-[acyl-carrier-protein] C-acyltransferase (decarboxylating) (EC 2.3.1.41), encoded by ECMP0210171_RS06730 and ECMP0210171_RS06710.
- 11-methyl-3-oxo-dodecanoyl-ACP + H+ + NADPH ⇌ 11-methyl-3-hydroxy-dodecanoyl-ACP + NADP+ in the cytosol. 11-methyl-3-oxo-dodecanoyl-ACPNADP+ oxidoreductase (EC 1.1.1.100), encoded by ECMP0210171_RS24985 or ECMP0210171_RS06720.
- 11-methyl-3-hydroxy-dodecanoyl-ACP → 11-methyl-trans-dodec-2-enoyl-ACP + H2O in the cytosol. 11-methyl-3-hydroxy-dodecanoyl-ACP hydro-lyase (EC 4.2.1.59), no gene assigned.
- 11-methyl-trans-dodec-2-enoyl-ACP + H+ + NADH → 11-methyl-dodecanoyl-ACP + NAD+ in the cytosol. 11-methyl-trans-dodec-2-enoyl-ACPNAD+ oxidoreductase (A-specific) (EC 1.3.1.9), encoded by ECMP0210171_RS07625.
- 2-methylbutanoyl-ACP,2-methylbutyryl-ACP + H+ + Malonyl-[acyl-carrier protein] → 4-methyl-3-oxo-hexanoyl-ACP + acyl carrier protein + CO2 in the cytosol. 4-methyl-3-oxo-hexanoyl-ACPmalonyl-[acyl-carrier-protein] C-acyltransferase (decarboxylating) (EC 2.3.1.41), encoded by ECMP0210171_RS06710 and ECMP0210171_RS06730.
- 4-methyl-3-oxo-hexanoyl-ACP + H+ + NADPH ⇌ 4-methyl-3-hydroxy-hexanoyl-ACP + NADP+ in the cytosol. 4-methyl-3-oxo-hexanoyl-ACPNADP+ oxidoreductase (EC 1.1.1.100), encoded by ECMP0210171_RS24985 or ECMP0210171_RS06720.
- 4-methyl-3-hydroxy-hexanoyl-ACP → 4-methyl-trans-hex-2-enoyl-ACP + H2O in the cytosol. 4-methyl-3-hydroxy-hexanoyl-ACP hydro-lyase (EC 4.2.1.59), no gene assigned.
- 4-methyl-trans-hex-2-enoyl-ACP + H+ + NADH → 4-methyl-hexanoyl-ACP + NAD+ in the cytosol. 4-methyl-trans-hex-2-enoyl-ACPNAD+ oxidoreductase (A-specific) (EC 1.3.1.9), encoded by ECMP0210171_RS07625.
- 4-methyl-hexanoyl-ACP + H+ + Malonyl-[acyl-carrier protein] → 6-methyl-3-oxo-octanoyl-ACP + acyl carrier protein + CO2 in the cytosol. 4-methyl-hexanoyl-ACPmalonyl-[acyl-carrier-protein] C-acyltransferase (decarboxylating) (EC 2.3.1.41), encoded by ECMP0210171_RS06710 and ECMP0210171_RS06730.
- 6-methyl-3-oxo-octanoyl-ACP + H+ + NADPH ⇌ 6-methyl-3-hydroxy-octanoyl-ACP + NADP+ in the cytosol. 6-methyl-3-oxo-octanoyl-ACPNADP+ oxidoreductase (EC 1.1.1.100), encoded by ECMP0210171_RS06720 or ECMP0210171_RS24985.
- 6-methyl-3-hydroxy-octanoyl-ACP → 6-methyl-trans-oct-2-enoyl-ACP + H2O in the cytosol. 6-methyl-3-hydroxy-octanoyl-ACP hydro-lyase (EC 4.2.1.59), no gene assigned.
- 6-methyl-trans-oct-2-enoyl-ACP + H+ + NADH → 6-methyl-octanoyl-ACP + NAD+ in the cytosol. 6-methyl-trans-oct-2-enoyl-ACPNAD+ oxidoreductase (A-specific) (EC 1.3.1.9), encoded by ECMP0210171_RS07625.
- 6-methyl-octanoyl-ACP + H+ + Malonyl-[acyl-carrier protein] → 8-methyl-3-oxo-decanoyl-ACP + acyl carrier protein + CO2 in the cytosol. 6-methyl-octanoyl-ACPmalonyl-[acyl-carrier-protein] C-acyltransferase (decarboxylating) (EC 2.3.1.41), encoded by ECMP0210171_RS06710 and ECMP0210171_RS06730.
- 8-methyl-3-oxo-decanoyl-ACP + H+ + NADPH ⇌ 8-methyl-3-hydroxy-decanoyl-ACP + NADP+ in the cytosol. 8-methyl-3-oxo-decanoyl-ACPNADP+ oxidoreductase (EC 1.1.1.100), encoded by ECMP0210171_RS24985 or ECMP0210171_RS06720.
- 8-methyl-3-hydroxy-decanoyl-ACP → 8-methyl-trans-dec-2-enoyl-ACP + H2O in the cytosol. 8-methyl-3-hydroxy-decanoyl-ACP hydro-lyase (EC 4.2.1.59), no gene assigned.
- 8-methyl-trans-dec-2-enoyl-ACP + H+ + NADH → 8-methyl-decanoyl-ACP + NAD+ in the cytosol. 8-methyl-trans-dec-2-enoyl-ACPNAD+ oxidoreductase (A-specific) (EC 1.3.1.9), encoded by ECMP0210171_RS07625.
- 8-methyl-decanoyl-ACP + H+ + Malonyl-[acyl-carrier protein] → 10-methyl-3-oxo-dodecanoyl-ACP + acyl carrier protein + CO2 in the cytosol. 8-methyl-decanoyl-ACPmalonyl-[acyl-carrier-protein] C-acyltransferase (decarboxylating) (EC 2.3.1.41), encoded by ECMP0210171_RS06730 and ECMP0210171_RS06710.
- 10-methyl-3-oxo-dodecanoyl-ACP + H+ + NADPH ⇌ 10-methyl-3-hydroxy-dodecanoyl-ACP + NADP+ in the cytosol. 10-methyl-3-oxo-dodecanoyl-ACPNADP+ oxidoreductase (EC 1.1.1.100), encoded by ECMP0210171_RS06720 or ECMP0210171_RS24985.
- 10-methyl-3-hydroxy-dodecanoyl-ACP → 10-methyl-trans-dodec-2-enoyl-ACP + H2O in the cytosol. 10-methyl-3-hydroxy-dodecanoyl-ACP hydro-lyase (EC 4.2.1.59), no gene assigned.
- 10-methyl-trans-dodec-2-enoyl-ACP + H+ + NADH → 10-methyl-dodecanoyl-ACP + NAD+ in the cytosol. 10-methyl-trans-dodec-2-enoyl-ACPNAD+ oxidoreductase (A-specific) (EC 1.3.1.9), encoded by ECMP0210171_RS07625.
- 4-methyl-pentanoyl-ACP + H+ + Malonyl-[acyl-carrier protein] → 6-methyl-3-oxo-heptanoyl-ACP + acyl carrier protein + CO2 in the cytosol. 4-methyl-pentanoyl-ACPmalonyl-[acyl-carrier-protein] C-acyltransferase (decarboxylating) (EC 2.3.1.41), encoded by ECMP0210171_RS06710 and ECMP0210171_RS06730.
- 6-methyl-3-oxo-heptanoyl-ACP + H+ + NADPH ⇌ 6-methyl-3-hydroxy-heptanoyl-ACP + NADP+ in the cytosol. 6-methyl-3-oxo-heptanoyl-ACPNADP+ oxidoreductase (EC 1.1.1.100), encoded by ECMP0210171_RS06720 or ECMP0210171_RS24985.
- Butyryl-ACP (n-C4:0ACP) + H+ + Malonyl-[acyl-carrier protein] → 3-Oxohexanoyl-[acyl-carrier protein] + acyl carrier protein + CO2 in the cytosol. 3-oxoacyl-[acyl-carrier-protein] synthase (n-C6:0) (EC 2.3.1.41), encoded by (ECMP0210171_RS06710 and ECMP0210171_RS06730) or ECMP0210171_RS14115.
- 3-Oxohexanoyl-[acyl-carrier protein] + H+ + NADPH ⇌ (R)-3-Hydroxyhexanoyl-[acyl-carrier protein] + NADP+ in the cytosol. 3-oxoacyl-[acyl-carrier-protein] reductase (n-C6:0) (EC 1.1.1.100), encoded by ECMP0210171_RS24985 or ECMP0210171_RS06720.
- (R)-3-Hydroxyhexanoyl-[acyl-carrier protein] → H2O + trans-Hex-2-enoyl-[acyl-carrier protein] in the cytosol. 3-hydroxyacyl-[acyl-carrier-protein] dehydratase (n-C6:0) (EC 4.2.1.59), no gene assigned.
- H+ + NADH + trans-Hex-2-enoyl-[acyl-carrier protein] → Hexanoyl-ACP (n-C6:0ACP) + NAD+ in the cytosol. enoyl-[acyl-carrier-protein] reductase (NADH) (n-C6:0) (EC 1.3.1.9), encoded by ECMP0210171_RS07625.
- H+ + Hexanoyl-ACP (n-C6:0ACP) + Malonyl-[acyl-carrier protein] → 3-Oxooctanoyl-[acyl-carrier protein] + acyl carrier protein + CO2 in the cytosol. 3-oxoacyl-[acyl-carrier-protein] synthase (n-C8:0) (EC 2.3.1.41), encoded by (ECMP0210171_RS06710 and ECMP0210171_RS06730) or ECMP0210171_RS14115.
- 3-Oxooctanoyl-[acyl-carrier protein] + H+ + NADPH ⇌ (R)-3-Hydroxyoctanoyl-[acyl-carrier protein] + NADP+ in the cytosol. 3-oxoacyl-[acyl-carrier-protein] reductase (n-C8:0) (EC 1.1.1.100), encoded by ECMP0210171_RS24985 or ECMP0210171_RS06720.
- (R)-3-Hydroxyoctanoyl-[acyl-carrier protein] → H2O + trans-Oct-2-enoyl-[acyl-carrier protein] in the cytosol. 3-hydroxyacyl-[acyl-carrier-protein] dehydratase (n-C8:0) (EC 4.2.1.59), no gene assigned.
- H+ + NADH + trans-Oct-2-enoyl-[acyl-carrier protein] → NAD+ + Octanoyl-ACP (n-C8:0ACP) in the cytosol. enoyl-[acyl-carrier-protein] reductase (NADH) (n-C8:0) (EC 1.3.1.9), encoded by ECMP0210171_RS07625.
- 6-methyl-heptanoyl-ACP + H+ + Malonyl-[acyl-carrier protein] → 8-methyl-3-oxo-nonanoyl-ACP + acyl carrier protein + CO2 in the cytosol. 6-methyl-heptanoyl-ACPmalonyl-[acyl-carrier-protein] C-acyltransferase (decarboxylating) (EC 2.3.1.41), encoded by ECMP0210171_RS06710 and ECMP0210171_RS06730.
- 8-methyl-3-oxo-nonanoyl-ACP + H+ + NADPH ⇌ 8-methyl-3-hydroxy-nonanoyl-ACP + NADP+ in the cytosol. 8-methyl-3-oxo-nonanoyl-ACPNADP+ oxidoreductase (EC 1.1.1.100), encoded by ECMP0210171_RS06720 or ECMP0210171_RS24985.
- 8-methyl-nonanoyl-ACP + H+ + Malonyl-[acyl-carrier protein] → 10-methyl-3-oxo-undecanoyl-ACP + acyl carrier protein + CO2 in the cytosol. 8-methyl-nonanoyl-ACPmalonyl-[acyl-carrier-protein] C-acyltransferase (decarboxylating) (EC 2.3.1.41), encoded by ECMP0210171_RS06730 and ECMP0210171_RS06710.
- 10-methyl-3-oxo-undecanoyl-ACP + H+ + NADPH ⇌ 10-methyl-3-hydroxy-undecanoyl-ACP + NADP+ in the cytosol. 10-methyl-3-oxo-undecanoyl-ACPNADP+ oxidoreductase (EC 1.1.1.100), encoded by ECMP0210171_RS24985 or ECMP0210171_RS06720.
- Acetyl-ACP + H+ + Malonyl-[acyl-carrier protein] → acyl carrier protein + Acetoacetyl-ACP + CO2 in the cytosol. beta-ketoacyl-ACP synthase (EC 2.3.1.41), encoded by (ECMP0210171_RS06730 and ECMP0210171_RS06710) or ECMP0210171_RS14115.
- Acetoacetyl-ACP + H+ + NADPH ⇌ (3R)-3-Hydroxyacyl-[acyl-carrier protein] + NADP+ in the cytosol. 3-oxoacyl-[acyl-carrier-protein] reductase (n-C4:0) (EC 1.1.1.100), encoded by ECMP0210171_RS06720 or ECMP0210171_RS24985.
- (3R)-3-Hydroxyacyl-[acyl-carrier protein] → But-2-enoyl-[acyl-carrier protein] + H2O in the cytosol. 3-hydroxyacyl-[acyl-carrier-protein] dehydratase (n-C4:0) (EC 4.2.1.59), no gene assigned.
- But-2-enoyl-[acyl-carrier protein] + H+ + NADH → Butyryl-ACP (n-C4:0ACP) + NAD+ in the cytosol. enoyl-[acyl-carrier-protein] reductase (NADH) (n-C4:0) (EC 1.3.1.9), encoded by ECMP0210171_RS07625.
- 12-methyl-trans-tridec-2-enoyl-ACP + H+ + NADH → 12-methyl-tridecanoyl-ACP + NAD+ in the cytosol. 12-methyl-trans-tridec-2-enoyl-ACPNAD+ oxidoreductase (A-specific) (EC 1.3.1.9), encoded by ECMP0210171_RS07625.
- 14-methyl-trans-pentadec-2-enoyl-ACP + H+ + NADH → 14-methyl-pentadecanoyl-ACP + NAD+ in the cytosol. 14-methyl-trans-pentadec-2-enoyl-ACPNAD+ oxidoreductase (A-specific) (EC 1.3.1.9), encoded by ECMP0210171_RS07625.
- 4-methyl-trans-pent-2-enoyl-ACP + H+ + NADH → 4-methyl-pentanoyl-ACP + NAD+ in the cytosol. 4-methyl-trans-pent-2-enoyl-ACPNAD+ oxidoreductase (A-specific) (EC 1.3.1.9), encoded by ECMP0210171_RS07625.
- 6-methyl-trans-hept-2-enoyl-ACP + H+ + NADH → 6-methyl-heptanoyl-ACP + NAD+ in the cytosol. 6-methyl-trans-hept-2-enoyl-ACPNAD+ oxidoreductase (A-specific) (EC 1.3.1.9), encoded by ECMP0210171_RS07625.
- 8-methyl-trans-non-2-enoyl-ACP + H+ + NADH → 8-methyl-nonanoyl-ACP + NAD+ in the cytosol. 8-methyl-trans-non-2-enoyl-ACPNAD+ oxidoreductase (A-specific) (EC 1.3.1.9), encoded by ECMP0210171_RS07625.
- 2-Methylprop-2-enoyl-CoA + H2O → (S)-3-Hydroxyisobutyryl-CoA in the cytosol. 3-hydroxyacyl-CoA dehydratase (3-hydroxyisobutyryl-CoA) (EC 4.2.1.17), encoded by ECMP0210171_RS14210 or ECMP0210171_RS22980.
- (R)-3-hydroxybutanoyl-CoA(4-) ⇌ crotonoyl-CoA(4-) + H2O in the cytosol. 3-hydroxyacyl-CoA ((R)-3-hydroxybutanoyl-CoA) (EC 4.2.1.55), encoded by ECMP0210171_RS24975.
- (S)-3-hydroxybutanoyl-CoA(4-) ⇌ crotonoyl-CoA(4-) + H2O in the cytosol. 3-hydroxyacyl-CoA dehydratase (3-hydroxybutanoyl-CoA) (EC 4.2.1.17), encoded by ECMP0210171_RS14210 or ECMP0210171_RS22980.
- 2-methylcrotonoyl-CoA(4-) + H2O ⇌ (2S,3S)-3-hydroxy-2-methylbutanoyl-CoA(4-) in the cytosol. 2-Methylprop-2-enoyl-CoA (2-Methylbut-2-enoyl-CoA) (EC 4.2.1.17), encoded by ECMP0210171_RS22980 or ECMP0210171_RS14210.
- (2S,3S)-3-hydroxy-2-methylbutanoyl-CoA(4-) + NAD+ ⇌ 2-methylacetoacetyl-CoA(4-) + H+ + NADH in the cytosol. 3-hydroxyacyl-CoA dehydrogenase (2-Methylacetoacetyl-CoA) (EC 1.1.1.35), encoded by ((ECMP0210171_RS14210 or ECMP0210171_RS22980) and unknown gene) or (ECMP0210171_RS22980 or ECMP0210171_RS14210).
- ATP + CoA + tetradecanoate (n-C14:0) → AMP + Diphosphate + Tetradecanoyl-CoA (n-C14:0CoA) in the cytosol. Fatty-Acid- Coenzyme A Ligase (Tetradecanoate) (EC 6.2.1.3), encoded by WP_032194537.1 or ECMP0210171_RS11220 or ECMP0210171_RS18185 or ECMP0210171_RS18180.
- ATP + CoA + Hexadecanoate (n-C16:0) → AMP + Palmitoyl-CoA (n-C16:0CoA) + Diphosphate in the cytosol. C160 Fatty Acid Activation (EC 6.2.1.3), encoded by ECMP0210171_RS11220 or ECMP0210171_RS18185 or ECMP0210171_RS18180 or WP_032194537.1.
- ATP + CoA + Hexadecenoate (n-C16:1) ⇌ AMP + Hexadecenoyl-CoA (n-C16:1CoA) + Diphosphate in the cytosol. Fatty-Acid- Coenzyme A Ligase (Hexadecenoate), encoded by ECMP0210171_RS18180 or ECMP0210171_RS18185 or ECMP0210171_RS11220 or WP_032194537.1.
- ATP + CoA + octadecanoate (n-C18:0) → AMP + Diphosphate + Stearoyl-CoA (n-C18:0CoA) in the cytosol. C180 Fatty Acid Activation (EC 6.2.1.3), encoded by WP_032194537.1 or ECMP0210171_RS11220 or ECMP0210171_RS18185 or ECMP0210171_RS18180.
- ATP + CoA + octadecenoate (n-C18:1) → AMP + Octadecenoyl-CoA (n-C18:1CoA) + Diphosphate in the cytosol. C181 Fatty Acid Activation (EC 6.2.1.3), encoded by ECMP0210171_RS18180 or ECMP0210171_RS18185 or ECMP0210171_RS11220 or WP_032194537.1.
- ATP + CoA + Fatty acid (Anteiso-C15:0) ⇌ fa4coa,Anteiso-C15:0 CoA Anteisopentadecanoyl-CoA + AMP + Diphosphate in the cytosol. fatty-acid--CoA ligase (ANTEISO15) (EC 6.2.1.3), encoded by ECMP0210171_RS18180 or ECMP0210171_RS18185 or ECMP0210171_RS11220 or WP_032194537.1.
- ATP + CoA + Fatty acid (Anteiso-C17:0) ⇌ fa12coa,Anteiso-C17:0 CoA Anteisoheptadecanoyl-CoA + AMP + Diphosphate in the cytosol. fatty-acid--CoA ligase (ANTEISO17) (EC 6.2.1.3), encoded by ECMP0210171_RS18180 or ECMP0210171_RS18185 or ECMP0210171_RS11220 or WP_032194537.1.
- ATP + CoA + Fatty acid (Iso-C14:0) ⇌ AMP + fa1coa,Iso-C14:0 CoA Isotetradecanoyl-CoA + Diphosphate in the cytosol. fatty-acid--CoA ligase (ISO14) (EC 6.2.1.3), encoded by WP_032194537.1 or ECMP0210171_RS18180 or ECMP0210171_RS18185 or ECMP0210171_RS11220.
- ATP + CoA + Fatty acid (Iso-C15:0) ⇌ AMP + fa3coa,Iso-C15:0 CoA Isopentadecanoyl-CoA + Diphosphate in the cytosol. fatty-acid--CoA ligase (ISO15) (EC 6.2.1.3), encoded by WP_032194537.1 or ECMP0210171_RS18180 or ECMP0210171_RS18185 or ECMP0210171_RS11220.
- ATP + CoA + Fatty acid (iso-C16:0) ⇌ AMP + fa6coa,Iso-C16:0 CoA Isohexadecanoyl-CoA + Diphosphate in the cytosol. fatty-acid--CoA ligase (ISO16) (EC 6.2.1.3), encoded by WP_032194537.1 or ECMP0210171_RS18180 or ECMP0210171_RS18185 or ECMP0210171_RS11220.
- ATP + CoA + Fatty acid (Iso-C17:0) ⇌ AMP + fa11coa, Iso-C17:0 CoA Isoheptadecanoyl-CoA + Diphosphate in the cytosol. fatty-acid--CoA ligase (ISO17) (EC 6.2.1.3), encoded by ECMP0210171_RS18180 or ECMP0210171_RS18185 or ECMP0210171_RS11220 or WP_032194537.1.
- Acetoacetyl-CoA + H+ + NADH ⇌ (S)-3-hydroxybutanoyl-CoA(4-) + NAD+ in the cytosol. 3-hydroxyacyl-CoA dehydrogenase (acetoacetyl-CoA) (EC 1.1.1.35), encoded by ((ECMP0210171_RS14210 or ECMP0210171_RS22980) and unknown gene) or (ECMP0210171_RS22980 or ECMP0210171_RS14210).
- 3-Oxohexanoyl-CoA + H+ + NADH ⇌ (S)-3-Hydroxyhexanoyl-CoA + NAD+ in the cytosol. 3-hydroxyacyl-CoA dehydrogenase (3-oxohexanoyl-CoA) (EC 1.1.1.35), encoded by ((ECMP0210171_RS14210 or ECMP0210171_RS22980) and unknown gene) or (ECMP0210171_RS22980 or ECMP0210171_RS14210).
- 3-Oxooctanoyl-CoA + H+ + NADH ⇌ (S)-3-Hydroxyoctanoyl-CoA + NAD+ in the cytosol. 3-hydroxyacyl-CoA dehydrogenase (3-oxooctanoyl-CoA) (EC 1.1.1.35), encoded by (unknown gene and (ECMP0210171_RS22980 or ECMP0210171_RS14210)) or (ECMP0210171_RS14210 or ECMP0210171_RS22980).
- (S)-3-Hydroxyoctanoyl-CoA ⇌ H2O + trans-Oct-2-enoyl-CoA in the cytosol. 3-hydroxyacyl-CoA dehydratase (3-hydroxyoctanoyl-CoA) (EC 4.2.1.17), encoded by ECMP0210171_RS14210 or ECMP0210171_RS22980.
- 3-Oxodecanoyl-CoA + H+ + NADH ⇌ (S)-3-Hydroxydecanoyl-CoA + NAD+ in the cytosol. 3-hydroxyacyl-CoA dehydrogenase (3-oxodecanoyl-CoA) (EC 1.1.1.35), encoded by (unknown gene and (ECMP0210171_RS22980 or ECMP0210171_RS14210)) or (ECMP0210171_RS22980 or ECMP0210171_RS14210).
- (S)-3-Hydroxydecanoyl-CoA ⇌ trans-Dec-2-enoyl-CoA + H2O in the cytosol. 3-hydroxyacyl-CoA dehydratase (3-hydroxydecanoyl-CoA) (EC 4.2.1.17), encoded by ECMP0210171_RS14210 or ECMP0210171_RS22980.
- 3-Oxododecanoyl-CoA + H+ + NADH ⇌ (S)-3-Hydroxydodecanoyl-CoA + NAD+ in the cytosol. 3-hydroxyacyl-CoA dehydrogenase (3-oxododecanoyl-CoA) (EC 1.1.1.35), encoded by (unknown gene and (ECMP0210171_RS14210 or ECMP0210171_RS22980)) or (ECMP0210171_RS14210 or ECMP0210171_RS22980).
- (S)-3-Hydroxydodecanoyl-CoA ⇌ trans-Dodec-2-enoyl-CoA + H2O in the cytosol. 3-hydroxyacyl-CoA dehydratase (3-hydroxydodecanoyl-CoA) (EC 4.2.1.17), encoded by ECMP0210171_RS14210 or ECMP0210171_RS22980.
- 3-Oxotetradecanoyl-CoA + H+ + NADH ⇌ (S)-3-Hydroxytetradecanoyl-CoA + NAD+ in the cytosol. 3-hydroxyacyl-CoA dehydrogenase (3-oxotetradecanoyl-CoA) (EC 1.1.1.35), encoded by (unknown gene and (ECMP0210171_RS14210 or ECMP0210171_RS22980)) or (ECMP0210171_RS22980 or ECMP0210171_RS14210).
- (S)-3-Hydroxytetradecanoyl-CoA ⇌ H2O + trans-Tetradec-2-enoyl-CoA in the cytosol. 3-hydroxyacyl-CoA dehydratase (3-hydroxytetradecanoyl-CoA) (EC 4.2.1.17), encoded by ECMP0210171_RS14210 or ECMP0210171_RS22980.
- 3-oxopalmitoyl-CoA(4-) + H+ + NADH ⇌ (S)-3-Hydroxyhexadecanoyl-CoA + NAD+ in the cytosol. 3-hydroxyacyl-CoA dehydrogenase (3-oxohexadecanoyl-CoA) (EC 1.1.1.35), encoded by (unknown gene and (ECMP0210171_RS14210 or ECMP0210171_RS22980)) or (ECMP0210171_RS22980 or ECMP0210171_RS14210).
- (S)-3-Hydroxyhexadecanoyl-CoA ⇌ H2O + trans-Hexadec-2-enoyl-CoA in the cytosol. 3-hydroxyacyl-CoA dehydratase (3-hydroxyhexadecanoyl-CoA) (EC 4.2.1.17), encoded by ECMP0210171_RS14210 or ECMP0210171_RS22980.
- (3S)-3-Hydroxyadipyl-CoA + NAD+ → H+ + NADH + 3-Oxoadipyl-CoA in the cytosol. 3-hydroxyadipyl-CoA dehydrogenase (NADH) (EC 1.1.1.35), encoded by (unknown gene and (ECMP0210171_RS14210 or ECMP0210171_RS22980)) or (ECMP0210171_RS14210 or ECMP0210171_RS22980).
- docosanoylcoa + H2O ⇌ CoA + Behenic acid + H+ in the cytosol. Palmitoyl Coenzyme A Hydrolase, encoded by ECMP0210171_RS03090 or ECMP0210171_RS13255.
- H2O + tetracosanoyl-CoA (n-C24:0CoA) ⇌ CoA + H+ + lignocerate in the cytosol. Palmitoyl Coenzyme A Hydrolase (EC 3.1.2.2), encoded by ECMP0210171_RS13255 or ECMP0210171_RS03090.
- H2O + nervonyl coenzyme A ⇌ CoA + H+ + nervonate in the cytosol. RE3237, encoded by ECMP0210171_RS13255 or ECMP0210171_RS03090.
- 11-cis-eicosenoyl-CoA + H2O ⇌ Eicosenoic acid + CoA + H+ in the cytosol. RE3238, encoded by ECMP0210171_RS03090 or ECMP0210171_RS13255.
- cis-13-docosenoyl-CoA + H2O ⇌ CoA + docosenoic acid (C22:1) + H+ in the cytosol. RE3239, encoded by ECMP0210171_RS03090 or ECMP0210171_RS13255.